AGORA2 Escherichia coli NA114, a genome-scale metabolic model of Escherichia coli NA114: subsystems with one or two reactions

Zeatin biosynthesis
1. 2-Isopentenyl-diphosphate:ATP delta2-isopentenyltransferase (2IPDPIPT)
   ATP + Dimethylallyl diphosphate + H+ <-> Isopentenyladenosine-5-triphosphate + Diphosphate  (cytosol)
   Genes: WP_000764749.1 or ECNA114_RS20015
2. 2-Isopentenyl-diphosphate:ADP delta2-isopentenyltransferase (IPDPIPT)
   ADP + Dimethylallyl diphosphate + H+ <-> Isopnetenyladenosine-5-diphosphate + Diphosphate  (cytosol)
   Genes: ECNA114_RS20015 or WP_000764749.1

Toluene degradation
1. (3S)-3-Hydroxyacyl-CoA:NAD+ oxidoreductase (3HACOAOR)
   (Hydroxymethylphenyl)succinyl-CoA + NAD+ <-> Benzoylsuccinyl-CoA + H+ + NADH  (cytosol)
   Genes: ECNA114_RS14150 or ECNA114_RS22530
2. 4-Carboxymethyl-4-methylbut-2-en-1,4-olide methylmutase (CMMBMM)
   4-Methylmuconolactone <-> 3-Methylmuconolactone  (cytosol)
   Genes: WP_001295318.1

Carbon fixation pathways in prokaryotes
1. 3-Hydroxypropionyl-CoA hydro-lyase (3HPCOAHL)
   3-hydroxypropanoyl-CoA(4-) <-> H2O + acryloyl-CoA(4-)  (cytosol)
   Genes: (ECNA114_RS14150 or WP_001059067.1 or ECNA114_RS22530) or (WP_001069461.1 or ECNA114_RS05375)

Glycine, serine and threonine metabolism
1. 2-Aminobut-2-enoate aminohydrolase (spontaneous) (ABAH)
   2-Aminobut-2-enoate + H2O <-> 2-Oxobutanoate + Ammonium  (cytosol)
   Genes: ECNA114_RS06015

Ether lipid metabolism
1. Acyl-CoA:1-O-alk-1-enyl-glycero-3-phosphocholine 2-O-acyltransferase (AGPCAT)
   Acyl coenzyme A + 1-Alkenylglycerophosphocholine <-> Choline plasmalogen + CoA + H+  (cytosol)
   Genes: WP_001213854.1

Atrazine degradation
1. biuret amidohydrolase (BUAMDH)
   Biuret + H2O <-> Allophanate + Ammonium  (cytosol)
   Genes: WP_000114984.1 or ECNA114_RS24635
2. Biuret amidohydrolase (BURTADH)
   Biuret + H2O + H+ <-> CO2 + Ammonium + Urea  (cytosol)
   Genes: WP_000114984.1 or ECNA114_RS24635

Transport, extracellular
1. Benzamide diffusion extracellular to periplasm (BZAMtex)
   Benzamide [extracellular space] <-> Benzamide [periplasm]

C5-branched dibasic acid metabolism
1. (3S)-citryl-CoA oxaloacetate-lyase (acetyl-CoA-forming) (CCOAOAAL)
   (3S)-Citryl-CoA <-> Acetyl-CoA + H+ + Oxaloacetate  (cytosol)
   Genes: WP_000478684.1 or ECNA114_RS09405

Oxidative phosphorylation
1. Cytochrome c peroxidase (CCP), EC 1.11.1.5
   2 Ferrocytochrome C + Hydrogen peroxide + 2 H+ -> 2 Ferricytochrome c + 2 H2O  (cytosol)
   Genes: WP_000784836.1
2. Inorganic Diphosphatase (PPA), EC 3.6.1.1
   H2O + Diphosphate -> H+ + 2 phosphate  (cytosol)
   Genes: WP_000055075.1 or ECNA114_RS16490

Steroid metabolism
1. 3alpha,7alpha,24-trihydroxy-5beta-cholestanoyl-CoA oxidoreductase (NAD) (CE5166OR)
   25(S)-trihydroxycoprostanoyl-CoA + NAD+ <-> 3a,7a-Dihydroxy-5b-24-oxocholestanoyl-CoA + H+ + NADH  (cytosol)
   Genes: ECNA114_RS14150 or ECNA114_RS22530
2. 11-Deoxycorticosterone ketol-isomerase (DOCTNKI)
   11-deoxycorticosterone <-> 20-Hydroxy-3-oxopregn-4-en-21-al  (cytosol)
   Genes: ECNA114_RS13065 or WP_000724161.1

Biosynthesis of siderophore group nonribosomal peptides
1. isochorismatase (ICHORT), EC 3.3.2.1
   H2O + Isochorismate -> 2,3-Dihydro-2,3-dihydroxybenzoate + Pyruvate  (cytosol)
   Genes: ECNA114_RS01655 or (WP_000997105.1 or ECNA114_RS22415 or WP_001351729.1)
2. 2,3-dihydro-2,3-dihydroxybenzoate dehydrogenase (DHBD), EC 1.3.1.28
   2,3-Dihydro-2,3-dihydroxybenzoate + NAD+ <-> 2,3-Dihydroxybenzoate + H+ + NADH  (cytosol)
   Genes: ECNA114_RS01650

Nicotine degradation
1. 2,3-Dimethylmalate pyruvate-lyase (DMMPL)
   2,3-Dimethylmalate <-> Propionate + Pyruvate  (cytosol)
   Genes: WP_000639996.1

Diterpenoid biosynthesis
1. (Gibberellin-9),2-oxoglutarate:oxygen oxidoreductase (3beta-hydroxylating) (G92OGLUOR)
   2-Oxoglutarate + Gibberellin A9 + O2 <-> CO2 + Gibberellin A4 + Succinate  (cytosol)
   Genes: WP_000004069.1
2. (Gibberellin-20),2-oxoglutarate:oxygen oxidoreductase (3beta-hydroxylating) (GOGOR)
   2-Oxoglutarate + Gibberellin 20 + O2 -> CO2 + Gibberellin 1 + Succinate  (cytosol)
   Genes: WP_000004069.1

Heparan sulfate degradation
1. B-galactosidase (Lactulose) (GALASE_LACTL)
   H2O + Lactulose -> D-Fructose + D-Galactose  (cytosol)
   Genes: 1033813.3.329_12.peg

tRNA Charging
1. glutamyl-tRNA reductase (GLUTRR), EC 1.2.1.70
   L-Glutamyl-tRNA(Glu) + H+ + NADPH -> L-Glutamate 1-semialdehyde + NADP+ + tRNA (Glu)  (cytosol)
   Genes: WP_001296006.1 or ECNA114_RS21190
2. Glutamyl-tRNA synthetase (GLUTRS), EC 6.1.1.17
   ATP + L-glutamate + tRNA (Glu) -> AMP + L-Glutamyl-tRNA(Glu) + Diphosphate  (cytosol)
   Genes: ECNA114_RS11265

Glycosphingolipid metabolism
1. Beta-Galactosidase (HMR_0819), EC 3.2.1.23
   gibberellin A1(1-) + H2O -> GA2 + D-Galactose  (cytosol)
   Genes: WP_000177883.1 or ECNA114_RS02840

Arachidonic acid metabolism
1. Glutathione Peroxidase (HMR_0960), EC 1.11.1.9
   5(S)-HPETE(1-) + 2 Reduced glutathione -> 5(S)-HETE + Oxidized glutathione + H2O  (cytosol)
   Genes: ECNA114_RS04595 or WP_001154187.1

Bile acid synthesis
1. Propanoyl Coenzyme A C-Acyltransferase cytosolic (HMR_1710c)
   3a,7a-Dihydroxy-5b-24-oxocholestanoyl-CoA + CoA -> chenodeoxycholoyl coenzyme a + Propanoyl-CoA  (cytosol)
   Genes: ECNA114_RS02850 or WP_001295812.1
2. Alcohol Dehydrogenase Bile Acid Biosynthesis (r0739)
   NAD+ + 5beta-cholestane-3alpha,7alpha,26-triol <-> H+ + NADH + 3alpha,7alpha-dihydroxy-5beta-cholestan-26-al  (cytosol)
   Genes: ECNA114_RS16150 or WP_000234742.1 or ECNA114_RS01210 or ECNA114_RS10665 or WP_061089605.1 or WP_000646085.1 or ECNA114_RS16300 or WP_000737372.1 or ECNA114_RS24340 or ECNA114_RS02910 or WP_000645210.1 or WP_001058819.1 or ECNA114_RS26180 or ECNA114_RS23590

Histone phosphorylation
1. [Protein]-L-serine epimerase (LSERE)
   Protein serine <-> [Protein]-D-serine  (cytosol)
   Genes: WP_001312258.1 or ECNA114_RS23910
2. ATP:protein-L-histidine N(pi)-phosphotransferase (PHPT)
   ATP + Protein histidine -> ADP + H+ + Protein N-pros-phosphohistidine  (cytosol)
   Genes: ECNA114_RS19710 or ECNA114_RS13930 or WP_000095707.1

Limonene and pinene degradation
1. cis-2-Methyl-5-isopropylhexa-2,5-dienal dehydrogenase (MIPHDDH)
   cis-2-Methyl-5-isopropylhexa-2,5-dienal + H2O + NAD+ <-> cis-2-Methyl-5-isopropylhexa-2,5-dienoic acid + 2 H+ + NADH  (cytosol)
   Genes: WP_000799949.1 or WP_001289165.1 or ECNA114_RS14750
2. trans-2-Methyl-5-isopropylhexa-2,5-dienal dehydrogenase (TMIPHDH)
   H2O + NAD+ + trans-2-Methyl-5-isopropylhexa-2,5-dienal <-> 2 H+ + NADH + trans-2-Methyl-5-isopropylhexa-2,5-dienoic acid  (cytosol)
   Genes: WP_000799949.1 or WP_001289165.1 or ECNA114_RS14750

Naphthalene degradation
1. Spore photoproduct lyase (EC 4.1.99.-) (NP2MSUCCS)
   2-Methylnaphthalene + Fumarate -> Naphthyl-2-methyl-succinic acid  (cytosol)
   Genes: WP_001076989.1
2. Acetyl-CoA:acetoacetyl-CoA transferase, alpha subunit (EC 2.8.3.8) (SNCOAT), EC 2.8.3.-
   Naphthyl-2-methyl-succinic acid + Succinyl-CoA <-> Naphthyl-2-methyl-succinyl-CoA + Succinate  (cytosol)
   Genes: (ECNA114_RS13560 or ECNA114_RS17380 or ECNA114_RS04505) and (ECNA114_RS13565 or ECNA114_RS04505 or ECNA114_RS17380)

D-Arginine and D-ornithine metabolism
1. Ornithine racemase (ORNR)
   Ornithine <-> D-ornithinium(1+)  (cytosol)
   Genes: ECNA114_RS14150 or ECNA114_RS22530

Cyanoamino acid metabolism
1. (Z)-phenylacetaldehyde-oxime hydro-lyase (PACALDOHL)
   (Z)-Phenylacetaldehyde oxime <-> Benzyl cyanide + H2O  (cytosol)
   Genes: ECNA114_RS20910 or WP_001147314.1 or WP_000197847.1 or ECNA114_RS17395

CoA catabolism
1. (R)-Pantetheine Amidohydrolase (PNTEH), EC 3.5.1.92
   H2O + pantetheine -> cysteaminium + (R)-Pantothenate  (cytosol)
   Genes: WP_000368514.1 or ECNA114_RS04770
2. ATP:Pantothenate 4-Phosphotransferase (r0679), EC 2.7.1.33
   N-[(R)-pantothenoyl]-L-cysteinate + ATP <-> N-((R)-4-Phosphopantothenoyl)-L-cysteine + ADP + H+  (cytosol)
   Genes: ECNA114_RS27540

Lipoate metabolism
1. RE1944 (RE1944C), EC 2.3.1.65
   ATP + Lipoate <-> lipoyl-AMP(1-) + Diphosphate  (cytosol)
   Genes: ECNA114_RS06940 or ECNA114_RS06935

Isoquinoline alkaloid biosynthesis
1. (R)-reticuline:NADP+ oxidoreductase (RTCLNOR)
   1,2-Dehydroreticulinium + NADPH <-> NADP+ + (R)-Reticuline  (cytosol)
   Genes: ECNA114_RS14320
2. S-Adenosyl-L-methionine:unsaturated-phospholipid methyltransferase (SALMMT)
   S-Adenosyl-L-methionine + Phospholipid olefinic fatty acid <-> S-Adenosyl-L-homocysteine + H+ + Phospholipid methylene fatty acid  (cytosol)
   Genes: ECNA114_RS22470 or ECNA114_RS01035 or WP_000265973.1

Carbon fixation in photosynthetic organisms
1. Sedoheptulose 1,7-bisphosphate 1-phosphohydrolase (S17BPH)
   H2O + Sedoheptulose 1,7-bisphosphate -> phosphate + Sedoheptulose 7-phosphate  (cytosol)
   Genes: ECNA114_RS15370

Selenoamino acid metabolism
1. Se-Adenosylselenohomocysteine Hydrolase (SEAHCYSHYD), EC 3.3.1.1
   H2O + Se-Adenosylselenohomocysteine -> Adenosine + Selenohomocysteine  (cytosol)
   Genes: WP_000997105.1 or ECNA114_RS22415 or WP_001351729.1
2. Selenophosphate Synthase (SELNPS), EC 2.7.9.3
   ATP + H2O + Selenide -> AMP + phosphate + Selenophosphate  (cytosol)
   Genes: ECNA114_RS04870 or (WP_001296117.1 or WP_000371926.1)